AGORA2 Streptococcus agalactiae MRI Z1 217: Xenobiotics metabolism
Organism: Streptococcus agalactiae MRI Z1 217
27 reactions and 20 genes.

- Aldophosphamide + H+ + NADH ⇌ Alcophosphamide + NAD+ in the cytosol. alcophosphamide:NAD+ oxidoreductase, encoded by SAG0165_RS15885 or WP_001200714.1.
- H2O + NAD+ + o-Formylbenzoic acid ⇌ 2 H+ + NADH + Phthalate in the cytosol. 2-carboxybenzaldehyde dehydrogenase, encoded by WP_000542446.1 or SAG0165_RS23745.
- Cyanohydrin ⇌ hydrogen cyanide + Ketone in the cytosol. Cyanohydrin benzaldehyde-lyase, encoded by WP_000934331.1.
- cis-3-Chloro-2-propene-1-ol + NAD+ ⇌ cis-3-Chloroallyl aldehyde + H+ + NADH in the cytosol. cis-3-Chloro-2-propene-1-ol:NAD+ oxidoreductase, encoded by SAG0165_RS15885 or WP_001200714.1.
- Cyclopropylmelamine + H2O + H+ ⇌ N-Cyclopropylammeline + Ammonium in the cytosol. Cyromazine hydrolase, encoded by SAG0165_RS23290.
- N-Cyclopropylammeline + H2O + H+ ⇌ N-Cyclopropylammelide + Ammonium in the cytosol. N-Cyclopropylammeline Hydrolase, encoded by SAG0165_RS23290.
- N-Cyclopropylammelide + H2O + H+ ⇌ Cyanuric acid + Cyclopropylamine in the cytosol. N-Cyclopropylammelide Hydrolase, encoded by SAG0165_RS23290.
- Dichloromethane + H2O ⇌ 2 Hydrochloric Acid + formaldehyde in the cytosol. Dichloromethane chloride-lyase (chloride-hydrolysing), encoded by SAG0165_RS15035 or WP_000149079.1.
- formaldehyde + Mycothiol + NAD+ ⇌ H+ + NADH + S-Formylmycothiol in the cytosol. formaldehyde:NAD+ oxidoreductase (mycothiol-formylating), encoded by SAG0165_RS23745 or WP_000542446.1.
- 5-Deoxy-5-fluorocytidine + H2O + H+ ⇌ 5-Deoxy-5-fluorouridine + Ammonium in the cytosol. 5-deoxy-5-fluorocytidine aminohydrolase, encoded by SAG0165_RS18255.
- N-Formimino-L-aspartate ⇌ H2O + Imidazolone acetate in the cytosol. N-Formimino-L-aspartate hydroxylase, encoded by SAG0165_RS17070.
- 5-Fluorouracil + H+ + 5-Phospho-alpha-D-ribose 1-diphosphate ⇌ 5-Fluorouridine monophosphate + Diphosphate in the cytosol. 5-fluorouridine monophosphate:diphosphate phospho-alpha-D-ribosyl-transferase, encoded by WP_000220676.1 or SAG0165_RS18725.
- epsilon-Caprolactam + H2O ⇌ 6-Aminohexanoate in the cytosol. 2-Hydroxy-cyclohexan-1-one amidohydrolase, encoded by SAG0165_RS17070.
- Chloral Hydrate + H+ + NADH → Trichloroethanol + H2O + NAD+ in the cytosol. Trichloroethanol:NAD+ Oxidoreductase (EC 1.1.1.1), encoded by WP_001200714.1 or SAG0165_RS15885.
- 2-Hydroxy-4-hydroxymethyl-benzaldehyde + H2O + NAD+ ⇌ 4-Hydroxymethylsalicylate + 2 H+ + NADH in the cytosol. 4-Hydroxymethylsalicylaldehyde: NAD+ Oxidoreductase, encoded by WP_000542446.1 or SAG0165_RS23745.
- 1-Hydroxy-2-naphthaldehyde + H2O + NAD+ ⇌ 1-Hydroxy-2-naphthoate + 2 H+ + NADH in the cytosol. 1-Hydroxy-2-naphthaldehyde: NAD+ Oxidoreductase, encoded by WP_000542446.1 or SAG0165_RS23745.
- 4-Hydroxy-5-phenyltetrahydro-1,3-oxazin-2-one + NAD+ ⇌ 5-Phenyl-1,3-oxazinane-2,4-dione + H+ + NADH in the cytosol. 4-hydroxy-5-phenyltetrahydro-1,3-oxazin-2-one:NAD+ oxidoreductase, encoded by SAG0165_RS15885 or WP_001200714.1.
- ATP + Deoxy-5-methylcytidylate ⇌ 5-Methyldeoxycytidine diphosphate + ADP in the cytosol. ATP:5-methyldeoxycytidine-5-phosphate phosphotransferase, encoded by WP_000433490.1.
- H2O + 2-Hydroxy-3-methylbenzaldehyde + NAD+ ⇌ 3-Methylsalicylate + 2 H+ + NADH in the cytosol. 3-Methylsalicylaldehyde: NAD+ Oxidoreductase, encoded by WP_000542446.1 or SAG0165_RS23745.
- 1-Naphthaldehyde + H2O + NAD+ ⇌ alpha-Naphthoic acid + 2 H+ + NADH in the cytosol. 1-Naphthaldehyde: NAD+ Oxidoreductase, encoded by SAG0165_RS23745 or WP_000542446.1.
- 2-Naphthaldehyde + H2O + NAD+ ⇌ beta-Naphthoic acid + 2 H+ + NADH in the cytosol. 2-Naphthaldehyde: NAD+ Oxidoreductase, encoded by SAG0165_RS23745 or WP_000542446.1.
- 2-Phenyl-1,3-propanediol monocarbamate + NAD+ ⇌ 3-Carbamoyl-2-phenylpropionaldehyde + H+ + NADH in the cytosol. 2-phenyl-1,3-propanediol monocarbamate:NAD+ oxidoreductase, encoded by SAG0165_RS15885 or WP_001200714.1.
- ATP + Streptomycin ⇌ ADP + Streptomycin 6-phosphate in the cytosol. ATP:streptomycin 6-phosphotransferase, encoded by WP_000909521.1 or SAG0165_RS22400.
- H2O + Triacetate lactone ⇌ Triacetate in the cytosol. Triacetolactone lactonohydrolase, encoded by SAG0165_RS15820.
- NAD+ + trans-3-Chloro-2-propene-1-ol ⇌ H+ + NADH + trans-3-Chloroallyl aldehyde in the cytosol. trans-3-Chloro-2-propene-1-ol:NAD+ oxidoreductase, encoded by WP_001200714.1 or SAG0165_RS15885.
- 6-Thioinosine 5-monophosphate + H2O + NAD+ ⇌ 6-Thioxanthine 5-monophosphate + H+ + NADH in the cytosol. 6-thioinosine 5-monophosphate:NAD+ oxidoreductase, encoded by guaB.
- ATP + Viomycin ⇌ ADP + H+ + O-Phosphoviomycin in the cytosol. ATP:viomycin O-phosphotransferase, encoded by WP_000833755.1 or SAG0165_RS16585 or WP_000744285.1.